AGORA2 Pediococcus pentosaceus ATCC 25745: Pentose phosphate pathway
Organism: Pediococcus pentosaceus ATCC 25745
19 reactions and 21 genes.
Reactions are grouped by the subsystem they have in other AGORA2 strains.

- ATP + 2-deoxy-D-ribose -> 2-deoxy-D-ribose 5-phosphate(2-) + ADP + H+ in the cytoplasm. Deoxyribokinase (EC 2.7.1.15), encoded by g.647.peg.39 or g.647.peg.477.
- beta-D-glucose 6-phosphate + NADP+ <-> 6-phospho-D-glucono-1,5-lactone + H+ + NADPH in the cytoplasm. beta-D-Glucose-6-phosphateNADP+ 1-oxoreductase (EC 1.1.1.49), encoded by 278197.12.1197_46.peg.
- 6-phospho-D-glucono-1,5-lactone + H2O -> 6-Phospho-D-gluconate + H+ in the cytoplasm. 6-Phosphogluconolactonase (EC 3.1.1.31), encoded by 278197.12.1143_32.peg.
- 6-Phospho-D-gluconate + NADP+ -> CO2 + NADPH + D-ribulose 5-phosphate(2-) in the cytoplasm. Phosphogluconate Dehydrogenase (EC 1.1.1.351, 1.1.1.44), encoded by 278197.12.1287_18.peg or 278197.12.676_18.peg.
- D-ribulose 5-phosphate(2-) <-> D-xylulose 5-phosphate(2-) in the cytoplasm. Ribulose 5-Phosphate 3-Epimerase (EC 5.1.3.1), encoded by g.647.peg.1692.
- phosphate + D-xylulose 5-phosphate(2-) -> Acetyl phosphate + Glyceraldehyde 3-phosphate + H2O in the cytoplasm. D-Xylulose 5-phosphate D-glyceraldehyde-3-phosphate-lyase (EC 4.1.2.22), encoded by g.647.peg.1680.
- alpha-D-Ribose 5-phosphate <-> D-ribulose 5-phosphate(2-) in the cytoplasm. Ribose-5-Phosphate Isomerase (EC 5.3.1.6), encoded by 278197.12.1423_39.peg.
- D-Glucose 6-phosphate + NADP+ -> 6-phospho-D-glucono-1,5-lactone + H+ + NADPH in the cytoplasm. glucose 6-phosphate dehydrogenase, encoded by 278197.12.1197_46.peg.
- ATP + D-gluconate -> 6-Phospho-D-gluconate + ADP + H+ in the cytoplasm. gluconokinase (EC 2.7.1.12), encoded by g.647.peg.130 or g.647.peg.130.
- beta D-glucose + NAD+ <-> Gluconolactone + H+ + NADH in the cytoplasm. beta-D-Glucose:NAD+ 1-oxoreductase (EC 1.1.1.47), encoded by 278197.12.74_16.peg.
- beta D-glucose + NADP+ <-> Gluconolactone + H+ + NADPH in the cytoplasm. beta-D-Glucose:NADP+ 1-oxoreductase (EC 1.1.1.47), encoded by 278197.12.74_16.peg.
- ATP + Sedoheptulose 7-phosphate -> ADP + H+ + Sedoheptulose 1,7-bisphosphate in the cytoplasm. ATPSedoheptulose 7-phosphate 1-phosphotransferase (EC 2.7.1.11), encoded by g.647.peg.97 or g.647.peg.772 or g.647.peg.1361.
- Sedoheptulose 1,7-bisphosphate <-> Dihydroxyacetone phosphate + D-Erythrose 4-phosphate in the cytoplasm. Sedoheptulose 1,7-bisphosphate D-glyceraldehyde-3-phosphate-lyase (EC 4.1.2.13), encoded by g.647.peg.64.
- alpha-D-Ribose 1-phosphate <-> alpha-D-Ribose 5-phosphate in the cytoplasm. Phosphopentomutase (EC 5.4.2.-, 5.4.2.2, 5.4.2.7), encoded by g.647.peg.1551.
- ATP + alpha-D-Ribose 5-phosphate <-> AMP + H+ + 5-Phospho-alpha-D-ribose 1-diphosphate in the cytoplasm. Phosphoribosylpyrophosphate Synthetase (EC 2.7.6.1), encoded by g.647.peg.901 or g.647.peg.904.
- ATP + D-ribose -> ADP + H+ + alpha-D-Ribose 5-phosphate in the cytoplasm. Ribokinase (EC 2.7.1.15), encoded by g.647.peg.39 or g.647.peg.477.
- ATP + D-ribulose -> ADP + H+ + D-ribulose 5-phosphate(2-) in the cytoplasm. D-Ribulokinase (EC 2.7.1.47), encoded by g.647.peg.598 or g.647.peg.1274.
- ATP + L-Ribulose -> ADP + H+ + L-Ribulose 5-phosphate in the cytoplasm. L-ribulokinase (L-ribulose) (EC 2.7.1.16), encoded by g.647.peg.598.
- ATP + D-xylulose -> ADP + H+ + D-xylulose 5-phosphate(2-) in the cytoplasm. Xylulokinase (EC 2.7.1.17), encoded by g.647.peg.322.